One subsystem of AGORA2 Streptococcus agalactiae GB00929, a genome-scale metabolic model of Streptococcus agalactiae GB00929, version 2.01: 26 reactions and 22 genes.

reaction | equation | compartment | EC | gene rule | PMID
alcophosphamide:NAD+ oxidoreductase | Aldophosphamide + proton + Nicotinamide adenine dinucleotide - reduced ⇌ Alcophosphamide + Nicotinamide adenine dinucleotide | cytosol | - | SAG0362_RS117510 or SAG0362_RS117505 or QOR44_RS07990 or SAG0362_RS117885 | -
2-carboxybenzaldehyde dehydrogenase | Water + Nicotinamide adenine dinucleotide + o-Formylbenzoic acid ⇌ 2 proton + Nicotinamide adenine dinucleotide - reduced + Phthalate | cytosol | - | SAG0362_RS116745 or WP_000542446.1 | -
cis-3-Chloro-2-propene-1-ol:NAD+ oxidoreductase | cis-3-Chloro-2-propene-1-ol + Nicotinamide adenine dinucleotide ⇌ cis-3-Chloroallyl aldehyde + proton + Nicotinamide adenine dinucleotide - reduced | cytosol | - | QOR44_RS07990 or SAG0362_RS117510 or SAG0362_RS117505 or SAG0362_RS117885 | -
Cyromazine hydrolase | Cyclopropylmelamine + Water + proton ⇌ N-Cyclopropylammeline + Ammonium | cytosol | - | SAG0362_RS120065 | -
N-Cyclopropylammeline Hydrolase | N-Cyclopropylammeline + Water + proton ⇌ N-Cyclopropylammelide + Ammonium | cytosol | - | SAG0362_RS120065 | -
N-Cyclopropylammelide Hydrolase | N-Cyclopropylammelide + Water + proton ⇌ Cyanuric acid + Cyclopropylamine | cytosol | - | SAG0362_RS120065 | -
Dichloromethane chloride-lyase (chloride-hydrolysing) | Dichloromethane + Water ⇌ 2 Hydrochloric Acid + formaldehyde | cytosol | - | WP_000149079.1 or SAG0362_RS119495 | -
formaldehyde:NAD+ oxidoreductase (mycothiol-formylating) | formaldehyde + Mycothiol + Nicotinamide adenine dinucleotide ⇌ proton + Nicotinamide adenine dinucleotide - reduced + S-Formylmycothiol | cytosol | - | SAG0362_RS116745 or WP_000542446.1 | -
5-deoxy-5-fluorocytidine aminohydrolase | 5-Deoxy-5-fluorocytidine + Water + proton ⇌ 5-Deoxy-5-fluorouridine + Ammonium | cytosol | - | SAG0362_RS113700 | -
N-Formimino-L-aspartate hydroxylase | N-Formimino-L-aspartate ⇌ Water + Imidazolone acetate | cytosol | - | SAG0362_RS120480 | -
5-fluorouridine monophosphate:diphosphate phospho-alpha-D-ribosyl-transferase | 5-Fluorouracil + proton + 5-Phospho-alpha-D-ribose 1-diphosphate ⇌ 5-Fluorouridine monophosphate + Diphosphate | cytosol | - | WP_000220683.1 or SAG0362_RS117645 | -
2-Hydroxy-cyclohexan-1-one amidohydrolase | epsilon-Caprolactam + Water ⇌ 6-Aminohexanoate | cytosol | - | SAG0362_RS120480 | -
Trichloroethanol:NAD+ Oxidoreductase | Chloral Hydrate + proton + Nicotinamide adenine dinucleotide - reduced → Trichloroethanol + Water + Nicotinamide adenine dinucleotide | cytosol | 1.1.1.1 | SAG0362_RS117885 or SAG0362_RS117510 or SAG0362_RS117505 or QOR44_RS07990 | -
4-Hydroxymethylsalicylaldehyde: NAD+ Oxidoreductase | 2-Hydroxy-4-hydroxymethyl-benzaldehyde + Water + Nicotinamide adenine dinucleotide ⇌ 4-Hydroxymethylsalicylate + 2 proton + Nicotinamide adenine dinucleotide - reduced | cytosol | - | WP_000542446.1 or SAG0362_RS116745 | -
1-Hydroxy-2-naphthaldehyde: NAD+ Oxidoreductase | 1-Hydroxy-2-naphthaldehyde + Water + Nicotinamide adenine dinucleotide ⇌ 1-Hydroxy-2-naphthoate + 2 proton + Nicotinamide adenine dinucleotide - reduced | cytosol | - | SAG0362_RS116745 or WP_000542446.1 | -
4-hydroxy-5-phenyltetrahydro-1,3-oxazin-2-one:NAD+ oxidoreductase | 4-Hydroxy-5-phenyltetrahydro-1,3-oxazin-2-one + Nicotinamide adenine dinucleotide ⇌ 5-Phenyl-1,3-oxazinane-2,4-dione + proton + Nicotinamide adenine dinucleotide - reduced | cytosol | - | QOR44_RS07990 or SAG0362_RS117505 or SAG0362_RS117510 or SAG0362_RS117885 | -
ATP:5-methyldeoxycytidine-5-phosphate phosphotransferase | ATP + Deoxy-5-methylcytidylate ⇌ 5-Methyldeoxycytidine diphosphate + ADP | cytosol | - | pyrH | -
3-Methylsalicylaldehyde: NAD+ Oxidoreductase | Water + 2-Hydroxy-3-methylbenzaldehyde + Nicotinamide adenine dinucleotide ⇌ 3-Methylsalicylate + 2 proton + Nicotinamide adenine dinucleotide - reduced | cytosol | - | WP_000542446.1 or SAG0362_RS116745 | -
1-Naphthaldehyde: NAD+ Oxidoreductase | 1-Naphthaldehyde + Water + Nicotinamide adenine dinucleotide ⇌ alpha-Naphthoic acid + 2 proton + Nicotinamide adenine dinucleotide - reduced | cytosol | - | SAG0362_RS116745 or WP_000542446.1 | -
2-Naphthaldehyde: NAD+ Oxidoreductase | 2-Naphthaldehyde + Water + Nicotinamide adenine dinucleotide ⇌ beta-Naphthoic acid + 2 proton + Nicotinamide adenine dinucleotide - reduced | cytosol | - | SAG0362_RS116745 or WP_000542446.1 | -
2-phenyl-1,3-propanediol monocarbamate:NAD+ oxidoreductase | 2-Phenyl-1,3-propanediol monocarbamate + Nicotinamide adenine dinucleotide ⇌ 3-Carbamoyl-2-phenylpropionaldehyde + proton + Nicotinamide adenine dinucleotide - reduced | cytosol | - | QOR44_RS07990 or SAG0362_RS117505 or SAG0362_RS117510 or SAG0362_RS117885 | -
ATP:streptomycin 6-phosphotransferase | ATP + Streptomycin ⇌ ADP + Streptomycin 6-phosphate | cytosol | - | SAG0362_RS118435 or WP_000909526.1 | -
Triacetolactone lactonohydrolase | Water + Triacetate lactone ⇌ Triacetate | cytosol | - | SAG0362_RS117570 | -
trans-3-Chloro-2-propene-1-ol:NAD+ oxidoreductase | Nicotinamide adenine dinucleotide + trans-3-Chloro-2-propene-1-ol ⇌ proton + Nicotinamide adenine dinucleotide - reduced + trans-3-Chloroallyl aldehyde | cytosol | - | SAG0362_RS117885 or SAG0362_RS117505 or SAG0362_RS117510 or QOR44_RS07990 | -
6-thioinosine 5-monophosphate:NAD+ oxidoreductase | 6-Thioinosine 5-monophosphate + Water + Nicotinamide adenine dinucleotide ⇌ 6-Thioxanthine 5-monophosphate + proton + Nicotinamide adenine dinucleotide - reduced | cytosol | - | guaB | -
ATP:viomycin O-phosphotransferase | ATP + Viomycin ⇌ ADP + proton + O-Phosphoviomycin | cytosol | - | SAG0362_RS115475 or WP_000833757.1 or WP_000177413.1 or WP_000744293.1 | -

Subsystem: Xenobiotics metabolism